GCA_900447045.1 (dienerlab/2026_strain_course): photorespiration II
Organism: an organism or community that the file does not name
6 reactions and 8 genes.

reaction | equation | compartment | EC | gene rule | PMID
D-Glycerate:NAD+ 2-oxidoreductase | NAD + Glycerate ⇌ H+ + NADH + Hydroxypyruvate | cytosol | 1.1.1.81 | UAWH01000014_1_726 or UAWH01000019_1_18 | -
ATP:(R)-glycerate 2-phosphotransferase | ATP + Glycerate → H+ + ADP + 2-Phospho-D-glycerate | cytosol | 2.7.1.165 | UAWH01000014_1_1128 or UAWH01000014_1_913 | -
2-Phospho-D-glycerate 2,3-phosphomutase | 2-Phospho-D-glycerate ⇌ 3-Phosphoglycerate | cytosol | 5.4.2.12 | UAWH01000005_1_596 or UAWH01000014_1_277 | -
5,10-Methylenetetrahydrofolate:glycine hydroxymethyltransferase | H2O + Glycine + 5-10-Methylenetetrahydrofolate ⇌ L-Serine + Tetrahydrofolate | cytosol | 2.1.2.1 | UAWH01000014_1_1214 | -
5,10-methylenetetrahydromethanopterin:glycine hydroxymethyltransferase | L-Serine + H4MPT → H2O + Glycine + 5,10-Methylenetetrahydromethanopterin | cytosol | 2.1.2.1 | UAWH01000014_1_1214 | - Closed in the default model.
glycine synthase | NAD + Glycine + Tetrahydrofolate → CO2 + NH3 + NADH + 5-10-Methylenetetrahydrofolate | cytosol | 1.8.1.4 | UAWH01000014_1_933 | -

Genes: UAWH01000014_1_1214, UAWH01000014_1_933, UAWH01000014_1_726, UAWH01000019_1_18, UAWH01000005_1_596, UAWH01000014_1_277, UAWH01000014_1_1128, UAWH01000014_1_913